One subsystem of Path2Models BMID000000141005, a genome-scale metabolic model of Pseudoxanthomonas spadix (strain BD-a59): 5 reactions and 9 genes.
The model assigns no subsystems; reactions are grouped by the KEGG pathway of their KEGG reaction, so a group may be only a fragment of its pathway. Arrows are two-way because the pipeline did not curate directions.

1. R03898, EC 4.2.1.35
   H2O + citraconate(2-) <=> D-erythro-3-methylmalate(2-)  (intracellular)
   Genes: DSC_13715 or DSC_13725

2. (2R,3S)-3-methylmalate:NAD+ oxidoreductase, EC 1.1.1.85, 1.1.1.n5
   NADH(2-) + CO(2) + 2-oxobutanoate <=> D-erythro-3-methylmalate(2-) + NAD(+)  (intracellular)
   Genes: DSC_13730

3. (R)-2-Methylmalate hydro-lyase, EC 4.2.1.35
   H2O + citraconate(2-) <=> D-citramalate(2-)  (intracellular)
   Genes: DSC_13715 or DSC_13725

4. pyruvate:pyruvate acetaldehydetransferase (decarboxylating), EC 2.2.1.6, 4.1.3.18
   H(+) + 2 pyruvate <=> CO(2) + 2-acetyllactate  (intracellular)
   Genes: DSC_13695 or DSC_13700 or MetaCyc_GH5V_2578_MONOMER or MetaCyc_GH5V_2579_MONOMER

5. Itaconate:CoA ligase (ADP-forming), EC 6.2.1.5
   CoA + itaconate(2-) + ATP <=> itaconyl-CoA(5-) + ADP + phosphate  (intracellular)
   Genes: DSC_05270 or DSC_05275

Subsystem: C5-Branched dibasic acid metabolism